Folate biosynthesis in Saccharomyces cerevisiae S288C
Subsystem of The Consensus Genome-Scale Metabolic Model of Yeast (hongzhonglu/digital_cell_course), a genome-scale metabolic model of Saccharomyces cerevisiae S288C. It holds 10 reactions and 9 genes.

1. 4-amino-4-deoxychorismate synthase (r_0066), EC 2.6.1.85
   chorismate + L-glutamine -> 4-amino-4-deoxychorismate + L-glutamate  (cytoplasm)
   Genes: ABZ1 [YNR033W]

2. 4-aminobenzoate synthase (r_0067), EC 4.1.3.38
   4-amino-4-deoxychorismate -> 4-aminobenzoate + H+ + pyruvate  (cytoplasm)
   Genes: ABZ2 [YMR289W]

3. dihydrofolate synthase (r_0346), EC 6.3.2.12
   7,8-dihydropteroate + ATP + L-glutamate -> ADP + dihydrofolic acid + H+ + phosphate  (cytoplasm)
   Genes: FOL3 [YMR113W]
   Evidence: PMID 11731153
   Note: MetaNetX ID curated (PR #220)

4. dihydrofolate reductase (r_0344), EC 1.5.1.3
   dihydrofolic acid + H+ + NADPH -> NADP(+) + THF  (cytoplasm)
   Genes: DFR1 [YOR236W]

5. tetrahydrofolate:L-glutamate gamma-ligase (ADP-forming) (r_1031), EC 6.3.2.17
   ATP + L-glutamate + THF <-> 5,6,7,8-tetrahydrofolyl-L-glutamic acid + ADP + H+ + phosphate  (cytoplasm)
   Genes: RMA1 [YKL132C] or MET7 [YOR241W]
   Evidence: PMID 10799479, 21190580
   Note: MetaNetX ID curated (PR #220)

6. dihydroneopterin aldolase (r_0347), EC 2.5.1.15, 2.7.6.3, 4.1.2.25
   7,8-dihydroneopterin -> 2-amino-6-(hydroxymethyl)-7,8-dihydropteridin-4-ol + glycolaldehyde  (mitochondrion)
   Genes: FOL1 [YNL256W]

7. dihydropteroate synthase (r_0350), EC 2.5.1.15, 2.7.6.3, 4.1.2.25
   2-amino-6-(hydroxymethyl)-7,8-dihydropteridin-4-ol + 4-aminobenzoate -> 7,8-dihydropteroate + H2O  (mitochondrion)
   Genes: FOL1 [YNL256W]
   Note: MetaNetX ID curated (PR #220)

8. GTP cyclohydrolase I (r_0524), EC 3.5.4.16
   GTP + H2O -> 7,8-dihydroneopterin 3'-triphosphate + formate + H+  (cytoplasm)
   Genes: FOL2 [YGR267C]

9. dihydroneopterin triphosphate pyrophosphatase (r_1744)
   7,8-dihydroneopterin 3'-triphosphate + H2O -> 7,8-dihydroneopterin 3'-phosphate + diphosphate + H+  (cytoplasm)

10. dihydroneopterin monophosphate dephosphorylase (r_0348), EC 3.6.-.-
   7,8-dihydroneopterin 3'-phosphate + H2O -> 7,8-dihydroneopterin + phosphate  (cytoplasm)
   Genes: GET3 [YDL100C]
   Note: MetaNetX ID curated (PR #220)